Achromobacter xylosoxidans GCA_001299175.1 (cristalzucsd/Achromobacter_xylosoxidans): Cysteine Metabolism
Organism: Achromobacter xylosoxidans
13 reactions and 33 genes.
The model file names no subsystems; reactions are grouped by the subsystem or pathway that their identifiers have in BiGG, VMH, KEGG or MetaCyc, so a group may be only a fragment of its pathway.

1. Sulfate adenyltransferase, EC 2.7.7.4
   ATP + H2O + Sulfate + GTP -> Phosphate + GDP + Diphosphate + Adenosine 5'-phosphosulfate  (cytoplasm)
   Genes: G_CUI67148__46__1 and G_CUI67173__46__1
   MetaNetX MNXR104241

2. Adenylyl-sulfate kinase, EC 2.7.1.25
   ATP + Adenosine 5'-phosphosulfate -> H+ + ADP + 3'-Phosphoadenylyl sulfate  (cytoplasm)
   Rhea 24155, 24152; KEGG R00509; MetaNetX MNXR95159

3. Phosphoadenylyl-sulfate reductase (thioredoxin), EC 1.8.4.8
   3'-Phosphoadenylyl sulfate + Reduced thioredoxin -> 2 H+ + Sulfite + Oxidized thioredoxin + Adenosine 3',5'-bisphosphate  (cytoplasm)
   Genes: (G_CUI67125__46__1 and G_CUI98831__46__1) or G_CUI43561__46__1
   KEGG R02021; MetaNetX MNXR102376

4. 3',5'-bisphosphate nucleotidase, EC 3.1.3.7, 3.1.3.97
   Adenosine 3',5'-bisphosphate + H2O -> Phosphate + AMP  (cytoplasm)
   Rhea 10041, 10040; KEGG R00188; MetaNetX MNXR96321

5. Sulfite reductase (NADPH2), EC 1.8.1.2
   5 H+ + Sulfite + 3 NADPH -> Hydrogen sulfide + 3 NADP+ + 3 H2O  (cytoplasm)
   Genes: G_CUJ23257__46__1
   Rhea 13802, 13803; KEGG R00858; MetaNetX MNXR104650

6. Cysteine synthase, EC 2.5.1.47, 2.5.1.65
   Hydrogen sulfide + O-Acetyl-L-serine -> Acetate + H+ + L-Cysteine  (cytoplasm)
   Genes: G_CUI66781__46__1
   Rhea 14829, 14831; KEGG R00897; MetaNetX MNXR97007

7. Cysteine Desulfhydrase, EC 4.4.1.28, 4.4.1.8, 4.4.1.1
   L-Cysteine + H2O -> Ammonium + Hydrogen sulfide + Pyruvate  (cytoplasm)
   Genes: G_CUI91693__46__1 or G_CUI36067__46__1 or G_CUI37587__46__1 or G_CUI94734__46__1
   Rhea 24932, 24931; KEGG R00782; MetaNetX MNXR96994

8. Cysteine transaminase, EC 2.6.1.3, 2.6.1.1
   2-Oxoglutarate + L-Cysteine -> L-Glutamate + Mercaptopyruvate  (cytoplasm)
   Genes: G_CUJ52453__46__1 or G_CUJ51907__46__1 or G_CUJ43622__46__1 or G_CUI33423__46__1 or G_CUI35973__46__1 or G_CUI35973__46__1 or G_CUI31701__46__1 or G_CUI83795__46__1 or G_CUI54198__46__1 or G_CUI71623__46__1 or G_CUI75842__46__1 or G_CUJ33358__46__1 or G_CUJ33358__46__1 or G_CUJ24798__46__1 or G_CUI94569__46__1
   Rhea 17444, 17442; KEGG R00896, R00895; MetaNetX MNXR96990

9. 3-mercaptopyruvate sulfurtransferase, EC 2.8.1.2
   Hydrogen cyanide + Mercaptopyruvate -> Thiocyanate + H+ + Pyruvate  (cytoplasm)
   Genes: G_CUI68275__46__1
   Rhea 21741, 21740; KEGG R03106; MetaNetX MNXR138585

10. Phosphoadenylyl-sulfate reductase (glutaredoxin), EC 1.8.4.8
   Glutaredoxin (reduced) + 3'-Phosphoadenylyl sulfate -> 2 H+ + Sulfite + Adenosine 3',5'-bisphosphate + Glutaredoxin (oxidized)  (cytoplasm)
   Genes: (G_CUI67125__46__1 and G_CUJ24317__46__1) or (G_CUJ23436__46__1 and G_CUI67125__46__1)
   MetaNetX MNXR102377

11. Serine O-acetyltransferase, EC 2.3.1.30
   L-Serine + Acetyl-CoA <-> O-Acetyl-L-serine + CoA  (cytoplasm)
   Genes: G_CUI77198__46__1
   Rhea 24560, 24563; KEGG R00586; MetaNetX MNXR104275

12. Alanyl aminopeptidase (cys-gly), EC 3.4.11.2, 3.4.13.18, 3.4.11.23, 3.4.11.1, 3.4.13.-
   Cys Gly + H2O -> L-Cysteine + Glycine  (cytoplasm)
   Genes: G_CUI64107__46__1 or G_CUI69749__46__1 or G_CUI46271__46__1 or G_CUI49142__46__1
   Rhea 28786, 28785; KEGG R00899; MetaNetX MNXR95828

13. D-cysteine desulfhydrase, EC 4.4.1.15
   D-Cysteine + H2O -> Ammonium + Hydrogen sulfide + Pyruvate  (cytoplasm)
   Genes: G_CUI65338__46__1
   Rhea 11269, 11270; KEGG R01874; MetaNetX MNXR96992

Genes: G_CUI91693__46__1, G_CUI36067__46__1, G_CUI37587__46__1, G_CUI94734__46__1, G_CUI67148__46__1, G_CUI67173__46__1, G_CUI77198__46__1, G_CUI67125__46__1, G_CUI98831__46__1, G_CUI43561__46__1, G_CUJ23257__46__1, G_CUI68275__46__1, G_CUI64107__46__1, G_CUI69749__46__1, G_CUI46271__46__1, G_CUI49142__46__1, G_CUJ24317__46__1, G_CUJ23436__46__1, G_CUI65338__46__1, G_CUJ52453__46__1, G_CUJ51907__46__1, G_CUJ43622__46__1, G_CUI33423__46__1, G_CUI35973__46__1, G_CUI31701__46__1, G_CUI83795__46__1, G_CUI54198__46__1, G_CUI71623__46__1, G_CUI75842__46__1, G_CUJ33358__46__1, G_CUJ24798__46__1, G_CUI94569__46__1, G_CUI66781__46__1